Escherichia coli str. K-12 substr. MG1655 merged with RP_model_1_1 (brsynth/rptools): seed:Arginine and Ornithine Degradation/Ornithine to Glutamate
Organism: Escherichia coli K-12
14 reactions and 16 genes.
The model file names no subsystems; reactions are grouped by the subsystem or pathway that their identifiers have in BiGG, VMH, KEGG or MetaCyc, so a group may be only a fragment of its pathway.

1. R99B31807, EC 4.1.1.19
   H(+) + L-arginine → CO2 + agmatine  (cytoplasm)
   Genes: ADIA_ECOLI

2. R4938DB0B, EC 3.5.3.11
   H2O + agmatine → urea + putrescine  (cytoplasm)
   Genes: SPEB_ECOLI

3. RCAF4B249, EC 2.6.1.29, 2.6.1.82
   putrescine + 2-oxoglutarate → 4-aminobutanal + L-glutamate  (cytoplasm)
   Genes: PAT_ECOLI

4. RA9996BE5, EC 1.4.1.13, 1.4.1.3, 1.4.1.4
   H(+) + NH4(+) + 2-oxoglutarate + NADPH ⇌ H2O + NADP(+) + L-glutamate  (cytoplasm)
   Genes: DHE4_ECOLI

5. RA760988D, EC 4.1.1.17
   H(+) + L-ornithine → putrescine + CO2  (cytoplasm)
   Genes: DCOR_ECOLI or DCOS_ECOLI

6. RBD7AEB7B, EC 4.1.1.19
   H(+) + L-arginine → CO2 + agmatine  (periplasmic space)
   Genes: SPEA_ECOLI

7. RDD32633E, EC 2.3.1.109
   L-arginine + succinyl-CoA → H(+) + CoA + N(2)-(3-carboxylatopropionyl)-L-arginine(1-)  (cytoplasm)
   Genes: ASTA_ECOLI

8. R1D836B93, EC 3.5.3.23
   2 H(+) + N(2)-(3-carboxylatopropionyl)-L-arginine(1-) + 2 H2O → N(2)-succinyl-L-ornithinate(1-) + CO2 + 2 NH4(+)  (cytoplasm)
   Genes: ASTB_ECOLI

9. RB84E9B93, EC 2.6.1.81
   N(2)-succinyl-L-ornithinate(1-) + 2-oxoglutarate → N-succinyl-L-glutamic 5-semialdehyde(2-) + L-glutamate  (cytoplasm)
   Genes: ASTC_ECOLI

10. REA71AEC6, EC 1.2.1.71
   N-succinyl-L-glutamic 5-semialdehyde(2-) + H2O + NAD(+) → 2 H(+) + NADH + N-(3-carboxylatopropanoyl)-L-glutamate(3-)  (cytoplasm)
   Genes: ASTD_ECOLI

11. R6DF305B9, EC 3.5.1.96
   N-(3-carboxylatopropanoyl)-L-glutamate(3-) + H2O → succinate + L-glutamate  (cytoplasm)
   Genes: ASTE_ECOLI

12. R1D273CBA, EC 2.7.2.2
   CO2 + NH4(+) + ATP ⇌ 2 H(+) + carbamoyl phosphate + ADP  (cytoplasm)
   Genes: ARCC_ECOLI or ARCL_ECOLI or ARCM_ECOLI

13. RF471B1E2
   L-glutamate 5-semialdehyde → H(+) + 1-pyrroline-5-carboxylate + H2O  (cytoplasm)
   Genes: none (spontaneous)

14. R65B6F499, EC 1.5.1.12
   1-pyrroline-5-carboxylate + 2 H2O + NAD(+) → H(+) + NADH + L-glutamate  (cytoplasm)
   Genes: PUTA_ECOLI

Genes: ARCC_ECOLI, ARCL_ECOLI, ARCM_ECOLI, ASTB_ECOLI, SPEB_ECOLI, PUTA_ECOLI, ASTE_ECOLI, ADIA_ECOLI, DCOR_ECOLI, DCOS_ECOLI, DHE4_ECOLI, ASTC_ECOLI, SPEA_ECOLI, PAT_ECOLI, ASTA_ECOLI, ASTD_ECOLI